Gut microbiome atlas model msp_1019, a genome-scale metabolic model of Oxalobacter formigenes 1 (metagenomic species pangenome msp_1019): subsystems with one or two reactions
The model file names no subsystems; reactions are grouped by the subsystem or pathway that their identifiers have in BiGG, VMH, KEGG or MetaCyc, so a group may be only a fragment of its pathway.

1. Pyrophosphate phosphohydrolase, EC 3.6.1.1
   H2O + PPi → 2 Phosphate + 2 H+  (cytosol)
Subsystem: (aminomethyl)phosphonate degradation

1. Putrescine:putrescine 4-aminobutyltransferase (ammonia-forming), EC 2.5.1.44
   2 Putrescine ⇌ NH3 + Homospermidine  (cytosol)
2. pseudotropine:NADP+ 3-oxidoreductase, EC 1.1.1.206, 1.1.1.236
   NADPH + H+ + Tropinone → NADP + Tropine  (cytosol)
Subsystem: Tropane, piperidine and pyridine alkaloid biosynthesis

1. pyruvate:NAD+ 2-oxidoreductase (CoA-acetylating), EC 1.2.4.1, 1.8.1.4, 2.3.1.12, 1.2.1.51
   NAD + CoA + Pyruvate → NADH + CO2 + Acetyl-CoA  (cytosol)
Subsystem: pyruvate fermentation to acetate and lactate I

1. Superoxide:superoxide oxidoreductase, EC 1.15.1.1
   2 O2- → O2 + H2O2  (cytosol)
Subsystem: superoxide radicals degradation

1. L-Alanine racemase, EC 5.1.1.1
   L-Alanine ⇌ D-Alanine  (cytosol)
2. D-AlanineD-Alanine ligase (ADP-forming), EC 6.3.2.4
   ATP + 2 D-Alanine → ADP + Phosphate + H+ + Ala-Ala  (cytosol)
Subsystem: D-Alanine metabolism

1. GTP 7,8-8,9-dihydrolase, EC 3.5.4.16
   H2O + GTP → Formate + H+ + 7,8-Dihydroneopterin 3'-triphosphate  (cytosol)
Subsystem: superpathway of chorismate metabolism

1. Sulfite:oxygen oxidoreductase, EC 1.8.3.1
   H2O + O2 + Sulfite → H2O2 + Sulfate + H+  (cytosol)
Subsystem: Sulfur metabolism

1. O-Acetyl-L-homoserine acetate-lyase (adding methanethiol), EC 2.5.1.49, 4.2.99.10
   MTTL + O-Acetyl-L-homoserine → Acetate + L-Methionine + H+  (cytosol)
Subsystem: S-methyl-5-thio-alpha-D-ribose 1-phosphate degradation II

1. UDPglucose:D-glucose-6-phosphate 1-alpha-D-glucosyltransferase, EC 2.4.1.15
   UDP-glucose + D-glucose-6-phosphate ⇌ UDP + Trehalose 6-phosphate  (cytosol)
Subsystem: trehalose biosynthesis I

1. Propanoate:CoA ligase (AMP-forming), EC 6.2.1.17, 6.2.1.1
   ATP + CoA + H+ + Propionate → PPi + AMP + Propionyl-CoA  (cytosol)
Subsystem: beta-alanine biosynthesis II

1. (S)-3-Hydroxy-3-methylglutaryl-CoA acetoacetate-lyase, EC 4.1.3.4
   HMG-CoA ⇌ Acetyl-CoA + Acetoacetate  (cytosol)
Subsystem: Synthesis and degradation of ketone bodies

1. D-Arabinose-5-phosphate ketol-isomerase, EC 5.3.1.13
   D-Arabinose5-phosphate ⇌ D-Ribulose5-phosphate  (cytosol)
Subsystem: superpathway of (Kdo)2-lipid A biosynthesis

1. D-Gluconate:NAD+ 5-oxidoreductase, EC 1.1.1.69
   NADH + H+ + 5-Dehydrogluconate → NAD + GLCN  (cytosol)
2. D-Gluconate:NADP+ 5-oxidoreductase, EC 1.1.1.69
   NADPH + H+ + 5-Dehydrogluconate → NADP + GLCN  (cytosol)
Subsystem: L-idonate degradation

1. ATP:Sedoheptulose 7-phosphate 1-phosphotransferase, EC 2.7.1.11
   ATP + Sedoheptulose7-phosphate → ADP + Sedoheptulose 1,7-bisphosphate  (cytosol)
Subsystem: sedoheptulose bisphosphate bypass

1. Spermidine:putrescine 4-aminobutyltransferase, EC 2.5.1.45, 2.5.1.44
   Putrescine + Spermidine ⇌ 1,3-Propanediamine + Homospermidine  (cytosol)
Subsystem: homospermidine biosynthesis

1. Retinol:NAD+ oxidoreductase, EC 1.1.1.105, 1.1.1.1
   NADH + H+ + Retinal → NAD + Retinol  (cytosol)
2. retinol: NADP+ oxidoreductase, EC 1.1.1.-, 1.1.1.300
   NADPH + H+ + Retinal → NADP + Retinol  (cytosol)
Subsystem: Retinol metabolism

1. L-Aspartate-4-semialdehyde hydro-lyase (adding pyruvate and, EC 4.2.1.52
   Pyruvate + L-Aspartate4-semialdehyde → 2 H2O + H+ + Dihydrodipicolinate  (cytosol)
Subsystem: L-lysine biosynthesis I

1. Itaconate:CoA ligase (ADP-forming), EC 6.2.1.5
   ATP + CoA + Itaconate ⇌ ADP + Phosphate + Itaconyl-CoA  (cytosol)
Subsystem: C5-Branched dibasic acid metabolism

1. dTDP-4-amino-4,6-dideoxy-D-glucose:2-oxoglutarate aminotransferase, EC 2.6.1.33
   2-Oxoglutarate + dTDP-4-amino-4,6-dideoxy-D-glucose → L-Glutamate + dTDP-4-oxo-6-deoxy-D-glucose  (cytosol)
2. rxn04288, EC 2.6.1.-
   2-Oxoglutarate + dTDP-3-amino-3,4,6-trideoxy-D-glucose → L-Glutamate + dTDP-3-oxo-4,6-dideoxy-D-glucose  (cytosol)
Subsystem: Polyketide sugar unit biosynthesis

1. Hg:NADP+ oxidoreductase, EC 1.16.1.1
   NADP + Hg → NADPH + H+ + Hg2+  (cytosol)
Subsystem: phenylmercury acetate degradation

1. O3-Acetyl-L-serine acetate-lyase (adding hydrogen sulfide), EC 2.5.1.47
   O-Acetyl-L-serine + Selenide ⇌ Acetate + H+ + Selenocysteine  (cytosol)
Subsystem: superpathway of seleno-compound metabolism

1. epsilon-Caprolactone lactonohydrolase, EC 3.1.1.17
   H2O + 2-Oxepanone → H+ + 6-Hydroxyhexanoate  (cytosol)
Subsystem: Caprolactam degradation

1. (5-Glutamyl)-peptide:amino-acid 5-glutamyltransferase, EC 2.3.2.2
   H2O + Leukotriene C4 ⇌ L-Glutamate + LTD4  (cytosol)
Subsystem: arachidonate metabolites biosynthesis

1. 5-Oxopent-3-ene-1,2,5-tricarboxylate carboxy-lyase, EC 4.1.1.68
   H+ + 5-Carboxy-2-oxohept-3-enedioate → CO2 + 2-Oxohept-3-enedioate  (cytosol)
Subsystem: 4-hydroxyphenylacetate degradation

1. (2-Aminoethyl)phosphonate:pyruvate aminotransferase, EC 2.6.1.37
   Pyruvate + Ciliatine ⇌ L-Alanine + Phosphonoacetaldehyde  (cytosol)
2. acetyl-CoA:demethylphosphinothricin N-acetyltransferase, EC 2.3.1.-, 2.3.1.183
   Acetyl-CoA + Demethylphosphinothricin ⇌ CoA + N-Adpt  (cytosol)
Subsystem: Phosphonate and phosphinate metabolism

1. D-threo-2,4-diaminopentanoate:NADP+ oxidoreductase(phosphorylating), EC 1.2.1.12, 1.4.1.12
   H2O + NADP + 2,4-Diaminopentanoate ⇌ NADPH + NH3 + H+ + 2-Amino-4-oxopentanoate  (cytosol)
Subsystem: D-Arginine and D-ornithine metabolism

1. S-Adenosyl-L-methionine:zymosterol C-methyltransferase, EC 2.1.1.41
   S-Adenosyl-L-methionine + Zymosterol → S-Adenosyl-homocysteine + H+ + Fecosterol  (cytosol)
2. rxn07312, EC 2.1.1.41
   S-Adenosyl-L-methionine + Cycloartenol → S-Adenosyl-homocysteine + H+ + 24-Methylenecycloartanol  (cytosol)
Subsystem: Steroid biosynthesis

1. dTDP-4-amino-4,6-dideoxy-D-galactose:2-oxoglutarate aminotransferase, EC 2.6.1.59, 2.6.1.33
   2-Oxoglutarate + dTDP-4-amino-4,6-dideoxy-D-galactose → L-Glutamate + dTDP-4-oxo-6-deoxy-D-glucose  (cytosol)
2. UDP-N-acetylglucosamine:undecaprenylphosphate N-acetylglucosamine -1-phosphate transferase, EC 2.7.8.33
   UDP-N-acetylglucosamine + Undecaprenylphosphate ⇌ UMP + Undecaprenyl diphospho N-acetyl-glucosamine  (cytosol)
Subsystem: enterobacterial common antigen biosynthesis

1. 3-Ketolactose galactohydrolase, EC 3.2.1.23
   H2O + 3-Ketolactose → beta-D-Glucose + 3-Keto-beta-D-galactose  (cytosol)
Subsystem: lactose degradation II

1. beta-D-Glucosyl-2-coumarinate glucohydrolase, EC 3.2.1.21
   H2O + beta-D-Glucosyl-2-coumarinate → D-Glucose + 2-Coumarinate  (cytosol)
2. S-adenosyl-L-methionine:caffeoyl-CoA 3-O-methyltransferase, EC 2.1.1.104
   S-Adenosyl-L-methionine + 5-Hydroxyferuloyl-CoA ⇌ S-Adenosyl-homocysteine + H+ + Sinapoyl-CoA  (cytosol)
Subsystem: Phenylpropanoid biosynthesis

1. 2-Oxo-5-methyl-cis-muconate carboxy-lyase, EC 4.1.1.77
   H+ + 2-Oxo-5-methyl-cis-muconate → CO2 + 2-Hydroxy-cis-hex-2,4-dienoate  (cytosol)
Subsystem: Xylene degradation

1. AMID5, EC 3.5.1.4
   H2O + Acrylamide → NH3 + Acrylate  (cytosol)
2. phenylacetonitrile aminohydrolase, EC 3.5.5.1
   NH3 + PACT → 2 H2O + H+ + Benzyl cyanide  (cytosol)
Subsystem: Styrene degradation

1. rxn03874, EC 4.2.1.17
   H2O + Crotonyl-CoA ⇌ 3-Hydroxybutanoyl-CoA  (cytosol)
Subsystem: unsaturated, even numbered fatty acid beta-oxidation

1. FMNH2:NADP+ oxidoreductase, EC 1.5.1.29
   NADPH + FMN + H+ → NADP + FMNH2  (cytosol)
Subsystem: Butirosin and neomycin biosynthesis

1. sedoheptulose-7-phosphate:D-glyceraldehyde-3-phosphate, EC 2.2.1.1
   ribose-5-phosphate + Aminofructose 6-phosphate → Sedoheptulose7-phosphate + Iminoerythrose 4-phosphate  (cytosol)
Subsystem: Biosynthesis of ansamycins

1. aryl-ester hydrolase, EC 3.1.1.2
   Acetate + Quinol → H2O + 4-Hydroxyphenylacetate  (cytosol)
Subsystem: Bisphenol degradation

1. alcohol:NAD+ oxidoreductase, EC 1.1.1.1
   NADH + H+ + 1-Naphthaldehyde → NAD + 1-Naphthalenemethanol  (cytosol)
2. alcohol:NAD+ oxidoreductase, EC 1.1.1.1
   NADH + H+ + 2-Naphthaldehyde → NAD + (2-Naphthyl)methanol  (cytosol)
Subsystem: Naphthalene degradation

1. S-adenosyl-L-methionine:precorrin-1 C-methyltransferase, EC 2.1.1.107
   S-Adenosyl-homocysteine + H+ + Precorrin 2 → S-Adenosyl-L-methionine + Precorrin 1  (cytosol)
2. S-adenosyl-L-methionine:uroporphyrinogen-III C-methyltransferase, EC 2.1.1.107
   S-Adenosyl-homocysteine + H+ + Precorrin 1 → S-Adenosyl-L-methionine + UroporphyrinogenIII  (cytosol)
Subsystem: adenosylcobalamin biosynthesis II (aerobic)

1. formyl-CoA:oxalate CoA-transferase, EC 2.8.3.16
   Oxalate + Formyl-CoA ⇌ Formate + Oxalyl-CoA  (cytosol)
Subsystem: oxalate degradation II

1. 5,6,7,8-tetrahydropteridine:NADH+ oxidoreductase, EC 1.5.1.34
   NAD + Tetrahydropteridine → NADH + H+ + Dihydropteridine  (cytosol)
2. 5,6,7,8-tetrahydropteridine:NADPH+ oxidoreductase, EC 1.5.1.34
   NADP + Tetrahydropteridine → NADPH + H+ + Dihydropteridine  (cytosol)
Subsystem: tetrahydropteridine recycling

1. fatty-acid--CoA ligase (tetradecanoate), EC 6.2.1.3
   ATP + CoA + H+ + Myristic acid → PPi + AMP + Myristoyl-CoA  (cytosol)
Subsystem: long-chain fatty acid activation

1. GDPmannose:dolichyl-phosphate O-beta-D-mannosyltransferase, EC 2.4.1.83
   GDP-mannose + Dolichyl phosphate ⇌ GDP + Dolichyl phosphate D-mannose  (cytosol)
Subsystem: N-Glycan biosynthesis

1. Acetyl-CoA:1-alkyl-sn-glycero-3-phosphate 2-O-acetyltransferase, EC 2.3.1.51
   Acyl-CoA + 1-Alkyl-sn-glycero-3-phosphate → CoA + 2-Acyl-1-alkyl-sn-glycero-3-phosphate  (cytosol)
Subsystem: Ether lipid metabolism

1. N-Acetyl-D-galactosaminyl-(N-acetylneuraminyl)-D-galactosyl-D-, EC 3.2.1.52
   H2O + GM2 → N-Acetyl-D-chondrosamine + GM3  (cytosol)
Subsystem: Glycosphingolipid biosynthesis - ganglio series

1. Penicillin hydrolase, EC 3.5.2.6
   H2O + Penam → H+ + Penicilloic acid  (cytosol)
Subsystem: Penicillin and cephalosporin biosynthesis

1. rxn07456, EC 6.3.5.5
   2 ATP + NH3 + H2CO3 → 2 ADP + Phosphate + H+ + Carbamoylphosphate  (cytosol)
Subsystem: UREA CYCLE

1. rxn07573, EC 1.1.1.-
   NADPH + H+ + 3-Oxostearoyl-CoA → NADP + 3-Hydroxystearoyl-CoA  (cytosol)
Subsystem: Biosynthesis of unsaturated fatty acids

1. octanoyl-[acp]:protein N6-octanoyltransferase, EC 2.3.1.181
   Octanoyl-ACP + Apoprotein → H+ + ACP + Protein N6-(octanoyl)lysine  (cytosol)
2. protein N6-(octanoyl)lysine:sulfur sulfurtransferase, EC 2.8.1.8
   2 S-Adenosyl-L-methionine + 2 S + Protein N6-(octanoyl)lysine → 2 L-Methionine + 2 5'-Deoxyadenosine + Protein N6-(lipoyl)lysine  (cytosol)
Subsystem: Lipoic acid metabolism

1. 3-hydroxy-5-methylhex-4-enoyl-CoA hydro-lyase, EC 4.2.1.17
   H2O + (2E)-5-Methylhexa-2,4-dienoyl-CoA → 3-Hydroxy-5-methylhex-4-enoyl-CoA  (cytosol)
Subsystem: Geraniol degradation

1. 2-Oxogluterate dehydrogenase, EC 1.2.4.2, 1.8.1.4, 2.3.1.61
   NAD + CoA + 2-Oxoglutarate → NADH + CO2 + Succinyl-CoA  (cytosol)
Subsystem: superpathway of cytosolic glycolysis (plants), pyruvate dehydrogenase and TCA cycle

1. enoyl-[acyl-carrier-protein] reductase (NADH) (n-C16:0), EC 1.3.1.9
   NADH + H+ + (2E)-Hexadecenoyl-[acp] → NAD + Palmitoyl-ACP  (cytosol)
Subsystem: superpathway of fatty acid biosynthesis II (plant)

1. enoyl-[acyl-carrier-protein] reductase (NADPH) (n-C16:0), EC 1.3.1.10
   NADPH + H+ + (2E)-Hexadecenoyl-[acp] → NADP + Palmitoyl-ACP  (cytosol)
Subsystem: palmitate biosynthesis I (animals and fungi)

1. ketol-acid reductoisomerase (2-Acetolactate), EC 1.1.1.86
   NADPH + H+ + 2-Aceto-2-hydroxybutanoate → NADP + 2,3-Dihydroxy-3-methylvalerate  (cytosol)
Subsystem: superpathway of branched chain amino acid biosynthesis

1. D-lactate dehydrogenase, EC 1.1.2.4
   D-Lactate + Ubiquinone-8 → Pyruvate + Ubiquinol-8  (cytosol)
Subsystem: superpathway of methylglyoxal degradation

1. stearoyl-glycerol-3-phosphate O-acyltransferase, EC 2.3.1.15
   Glycerol-3-phosphate + strcoa → CoA + 1-octadecanoyl-sn-glycerol 3-phosphate  (cytosol)
Subsystem: superpathway of phospholipid biosynthesis I (bacteria)

1. rxn11510, EC 2.7.1.-
   ATP + fructoselysine → ADP + Fructoselysine 6-phosphate  (cytosol)
Subsystem: fructoselysine and psicoselysine degradation

1. beta-D-glucuronoside glucuronosohydrolase, EC 3.2.1.31
   H2O + Luteolin 7-O-[beta-D-glucuronosyl-(1->2)-beta-D-glucuronide]-4'-O-beta-D- glucuronide → Glucuronate + Luteolin 7-O-beta-D-diglucuronide  (cytosol)
Subsystem: Flavone and flavonol biosynthesis

1. Glutathione S-transferase, EC 2.5.1.18
   GSH + R-CN ⇌ H+ + HCN + R-S-Glutathione  (cytosol)
Subsystem: Fluorobenzoate degradation

1. 2-dehydro-L-idonate:NADP+ 5-oxidoreductase, EC 1.1.1.274
   NADP + L-Sorbosonate ⇌ NADPH + H+ + 2,5-diketo-D-gluconate  (cytosol)
Subsystem: ketogluconate metabolism

1. ATP synthase (four protons for one ATP) (periplasm), EC 3.6.3.14, 7.1.2.2
   ADP [cytosol] + Phosphate [cytosol] + 4 H+ [extracellularC] → H2O [cytosol] + ATP [cytosol] + 3 H+ [cytosol]
Subsystem: ATP biosynthesis

1. 4-Methyl-2-oxopentanoate:NAD+ oxidoreductase, EC 1.2.1.25
   ADP + Phosphate + Isovaleryl-CoA → ATP + CoA + Isovaleric acid  (cytosol)
Subsystem: L-leucine degradation I